Microbial metabolism in diverse environments - Sinorhizobium kummerowiae (part 2 of 2)
KEGG pathway skm01120
Organism: Sinorhizobium kummerowiae (Prokaryotes > Bacteria > Alphaproteobacteria > Sinorhizobium)
The steps and any description are KEGG's general ones. This genome's genes are matched to them by orthology.

[Further reactions]
- Hydroxymethylbilane <=> Uroporphyrinogen III. Hydroxymethylbilane <=> Uroporphyrinogen III + H2O (R03165, EC 4.2.1.75). Catalysed by uroporphyrinogen-III synthase: PZL22_003402.
- Uroporphyrinogen III <=> Precorrin 2. 2 S-Adenosyl-L-methionine + Uroporphyrinogen III <=> 2 S-Adenosyl-L-homocysteine + Precorrin 2 (R03194, EC 2.1.1.107). Catalysed by uroporphyrin-III C-methyltransferase / precorrin-2 dehydrogenase / sirohydrochlorin ferrochelatase: PZL22_000357, cysG (PZL22_001629); uroporphyrin-III C-methyltransferase: cobA (PZL22_002195).
- Precorrin 2 <=> Sirohydrochlorin. Precorrin 2 + NAD+ <=> Sirohydrochlorin + NADH + H+ (R03947, EC 1.3.1.76). Catalysed by uroporphyrin-III C-methyltransferase / precorrin-2 dehydrogenase / sirohydrochlorin ferrochelatase: PZL22_000357, cysG.
- Isocitrate <=> Glyoxylate. Isocitrate <=> Succinate + Glyoxylate (R00479, EC 4.1.3.1). Catalysed by isocitrate/methylisocitrate lyase: aceA (PZL22_004312).
- 3-Phospho-D-glycerate <=> 3-Phosphonooxypyruvate. 3-Phospho-D-glycerate + NAD+ <=> 3-Phosphonooxypyruvate + NADH + H+ (R01513, EC 1.1.1.95). Catalysed by D-3-phosphoglycerate dehydrogenase / 2-oxoglutarate reductase: PZL22_002570, serA (PZL22_003033), PZL22_004930.
- Glycerone phosphate <=> Methylglyoxal. Glycerone phosphate <=> Methylglyoxal + Orthophosphate (R01016, EC 4.2.3.3). Catalysed by methylglyoxal synthase: PZL22_003772.
- D-Fructose 6-phosphate <=> D-Erythrose 4-phosphate. D-Fructose 6-phosphate + Orthophosphate <=> Acetyl phosphate + D-Erythrose 4-phosphate + H2O (R00761, EC 4.1.2.22). Catalysed by xylulose-5-phosphate/fructose-6-phosphate phosphoketolase: PZL22_003721.
- D-Fructose 6-phosphate <=> D-Fructose 1,6-bisphosphate. Diphosphate + D-Fructose 6-phosphate <=> Orthophosphate + D-Fructose 1,6-bisphosphate (R00764, EC 2.7.1.90). Catalysed by diphosphate-dependent phosphofructokinase: PZL22_002527.
- D-Ribose 5-phosphate <=> 5-Phospho-alpha-D-ribose 1-diphosphate. ATP + D-Ribose 5-phosphate <=> AMP + 5-Phospho-alpha-D-ribose 1-diphosphate (R01049, EC 2.7.6.1). Catalysed by ribose-phosphate pyrophosphokinase: PZL22_002679.
- D-Lysine <=> 6-Amino-2-oxohexanoate. D-Lysine + 2-Oxo acid <=> 6-Amino-2-oxohexanoate + D-Amino acid (R02851, EC 2.6.1.21). Catalysed by D-alanine transaminase: PZL22_001624, PZL22_005685.
- L-Serine <=> O-Acetyl-L-serine. L-Serine + Acetyl-CoA <=> O-Acetyl-L-serine + CoA (R00586, EC 2.3.1.30). Catalysed by serine O-acetyltransferase: cysE (PZL22_001645).
- Hydrogen sulfide + O-Acetyl-L-serine <=> Acetate + L-Cysteine. O-Acetyl-L-serine + Hydrogen sulfide <=> L-Cysteine + Acetate (R00897, EC 2.5.1.47). Catalysed by cysteine synthase: PZL22_001790, cysK (PZL22_003957).
- L-Serine <=> 5,10-Methylenetetrahydromethanopterin. L-Serine + 5,6,7,8-Tetrahydromethanopterin <=> 5,10-Methylenetetrahydromethanopterin + Glycine + H2O (R09099, EC 2.1.2.1). Catalysed by glycine hydroxymethyltransferase: PZL22_004826.
- 2-Phospho-D-glycerate <=> 3-Phospho-D-glycerate (R01518, EC 5.4.2.11). Catalysed by 2,3-bisphosphoglycerate-dependent phosphoglycerate mutase: PZL22_003776.
- alpha-D-Glucose 6-phosphate <=> beta-D-Fructose 6-phosphate (R02740, EC 5.3.1.9). Catalysed by glucose-6-phosphate isomerase: pgi.
- Homogentisate <=> 4-Maleylacetoacetate. Homogentisate + Oxygen <=> 4-Maleylacetoacetate (R02519, EC 1.13.11.5). Catalysed by homogentisate 1,2-dioxygenase: hmgA (PZL22_003258).
- 4-Maleylacetoacetate <=> 4-Fumarylacetoacetate (R03181, EC 5.2.1.2). Catalysed by maleylacetoacetate isomerase: maiA (PZL22_003256).
- 3-Fumarylpyruvate <=> Fumarate + Pyruvate. 3-Fumarylpyruvate + H2O <=> Fumarate + Pyruvate (R01085, EC 3.7.1.20). Catalysed by fumarylpyruvate hydrolase: PZL22_002160.
- 4-Hydroxybenzoate <=> Phenol. 4-Hydroxybenzoate <=> Phenol + CO2 (R01238, EC 4.1.1.61). Catalysed by flavin prenyltransferase: PZL22_000912.
- 3,4-Dihydroxybenzoate <=> 3-Carboxy-cis,cis-muconate. 3,4-Dihydroxybenzoate + Oxygen <=> 3-Carboxy-cis,cis-muconate (R01631, EC 1.13.11.3). Catalysed by protocatechuate 3,4-dioxygenase, alpha subunit: pcaG (PZL22_000694); protocatechuate 3,4-dioxygenase, beta subunit: pcaH (PZL22_000695).
- Formate <=> CO2. Formate + NAD+ <=> H+ + CO2 + NADH (R00519, EC 1.17.1.9). Catalysed by formate dehydrogenase: PZL22_005481, PZL22_005845; formate dehydrogenase major subunit: fdhF (PZL22_003330), fdnG (PZL22_005637); formate dehydrogenase iron-sulfur subunit: PZL22_003331, fdxH (PZL22_005638); formate dehydrogenase subunit delta: PZL22_003328; formate dehydrogenase subunit gamma: PZL22_003332, PZL22_005639.
- 4-Hydroxybenzoate <=> 3,4-Dihydroxybenzoate. 4-Hydroxybenzoate + Oxygen + NADPH + H+ <=> 3,4-Dihydroxybenzoate + NADP+ + H2O (R01298, EC 1.14.13.2). Catalysed by p-hydroxybenzoate 3-monooxygenase: pobA (PZL22_000701).
- 2,3-Dihydroxytoluene <=> 2-Hydroxy-6-keto-2,4-heptadienoate. 2,3-Dihydroxytoluene + Oxygen <=> 2-Hydroxy-6-keto-2,4-heptadienoate (R04089, EC 1.13.11.2). Catalysed by catechol 2,3-dioxygenase: PZL22_004602.
- Formaldehyde <=> S-(Hydroxymethyl)glutathione. Glutathione + Formaldehyde <=> S-(Hydroxymethyl)glutathione (R06982, EC 4.4.1.22). Catalysed by S-(hydroxymethyl)glutathione synthase: gfa (PZL22_000964).
- S-(Hydroxymethyl)glutathione <=> S-Formylglutathione. S-(Hydroxymethyl)glutathione + NAD+ <=> S-Formylglutathione + NADH + H+ (R06983, EC 1.1.1.284). Catalysed by S-(hydroxymethyl)glutathione dehydrogenase / alcohol dehydrogenase: PZL22_000948, PZL22_001553.
- S-Formylglutathione <=> Formate. S-Formylglutathione + H2O <=> Formate + Glutathione (R00527, EC 3.1.2.12). Catalysed by S-formylglutathione hydrolase: fghA (PZL22_000949), fghA (PZL22_001550).
- Methylamine <=> N-Methyl-L-glutamate. Methylamine + L-Glutamate <=> Ammonia + N-Methyl-L-glutamate (R01586, EC 2.1.1.21). Catalysed by methylamine---glutamate N-methyltransferase subunit A: PZL22_003702; methylamine---glutamate N-methyltransferase subunit B: PZL22_003703; methylamine---glutamate N-methyltransferase subunit C: PZL22_003704.
- N-Methyl-L-glutamate <=> Formaldehyde. N-Methyl-L-glutamate + Acceptor + H2O <=> L-Glutamate + Formaldehyde + Reduced acceptor (R00609, EC 1.5.99.5). Catalysed by methylglutamate dehydrogenase subunit A: PZL22_003700; methylglutamate dehydrogenase subunit B: PZL22_003699; methylglutamate dehydrogenase subunit C: PZL22_003698; methylglutamate dehydrogenase subunit D: PZL22_003697.
- D-Gluconic acid <=> 6-Phospho-D-gluconate. ATP + D-Gluconic acid <=> ADP + 6-Phospho-D-gluconate (R01737, EC 2.7.1.12). Catalysed by gluconokinase: PZL22_001367, PZL22_005866.
- D-Gluconic acid <=> 2-Keto-D-gluconic acid. D-Gluconic acid + FAD <=> 2-Keto-D-gluconic acid + FADH2 (R01741, EC 1.1.99.3). Catalysed by gluconate 2-dehydrogenase alpha chain: PZL22_006011; gluconate 2-dehydrogenase gamma chain: PZL22_006012.
- 2-Dehydro-3-deoxy-D-gluconate <=> (4S)-4,6-Dihydroxy-2,5-dioxohexanoate. 2-Dehydro-3-deoxy-D-gluconate + NAD+ <=> (4S)-4,6-Dihydroxy-2,5-dioxohexanoate + NADH + H+ (R01542, EC 1.1.1.127). Catalysed by 2-dehydro-3-deoxy-D-gluconate 5-dehydrogenase: kduD (PZL22_000179).
- L-Aspartate 4-semialdehyde <=> (2S,4S)-4-Hydroxy-2,3,4,5-tetrahydrodipicolinate. L-Aspartate 4-semialdehyde + Pyruvate <=> (2S,4S)-4-Hydroxy-2,3,4,5-tetrahydrodipicolinate + H2O (R10147, EC 4.3.3.7). Catalysed by 4-hydroxy-tetrahydrodipicolinate synthase: PZL22_000550, PZL22_000917, dapA (PZL22_004679), PZL22_005971, dapA (PZL22_006015).
- 5-Hydroxyectoine <=> (2S,3S)-2-Acetamido-3-hydroxy-4-aminobutyrate. 5-Hydroxyectoine + H2O <=> (2S,3S)-2-Acetamido-3-hydroxy-4-aminobutyrate (R13638, EC 3.5.4.44). Catalysed by ectoine hydrolase: doeA.
- (2S,3S)-2-Acetamido-3-hydroxy-4-aminobutyrate <=> 4-Amino-L-allothreonine. (2S,3S)-2-Acetamido-3-hydroxy-4-aminobutyrate + H2O <=> 4-Amino-L-allothreonine + Acetate (R13639, EC 3.5.1.125). Catalysed by N2-acetyl-L-2,4-diaminobutanoate deacetylase: doeB.
- 3-Hydroxypimeloyl-CoA <=> 3-Oxopimeloyl-CoA. 3-Hydroxypimeloyl-CoA + NAD+ <=> 3-Oxopimeloyl-CoA + NADH + H+ (R05305, EC 1.1.1.35). Catalysed by 3-hydroxyacyl-CoA dehydrogenase / enoyl-CoA hydratase / 3-hydroxybutyryl-CoA epimerase: PZL22_004137; 3-hydroxyacyl-CoA dehydrogenase: PZL22_000755.
- Dimethylamine <=> Methylamine. Dimethylamine + H2O + Electron-transferring flavoprotein <=> Methylamine + Formaldehyde + Reduced electron-transferring flavoprotein (R01588, EC 1.5.8.1). Catalysed by dimethylamine/trimethylamine dehydrogenase: PZL22_005785.
- Trimethylamine <=> Dimethylamine. Trimethylamine + H2O + Electron-transferring flavoprotein <=> Dimethylamine + Formaldehyde + Reduced electron-transferring flavoprotein (R02511, EC 1.5.8.2). Catalysed by dimethylamine/trimethylamine dehydrogenase: PZL22_005785.
- Xanthine <=> Urate. Xanthine + NAD+ + H2O <=> Urate + NADH + H+ (R02103, EC 1.17.1.4). Catalysed by xanthine dehydrogenase molybdenum-binding subunit: PZL22_000909; xanthine dehydrogenase YagR molybdenum-binding subunit: PZL22_000171, PZL22_000235, PZL22_001159, PZL22_005614; xanthine dehydrogenase YagS FAD-binding subunit: PZL22_000170, PZL22_000236, PZL22_001160, PZL22_005613; xanthine dehydrogenase small subunit: xdhA (PZL22_000051), xdhA (PZL22_000380); xanthine dehydrogenase large subunit: xdhB (PZL22_000052), xdhB (PZL22_000381); xanthine dehydrogenase YagT iron-sulfur-binding subunit: PZL22_000169, PZL22_000237, PZL22_001161, paoA (PZL22_005612).
- 5-Hydroxyisourate <=> 5-Hydroxy-2-oxo-4-ureido-2,5-dihydro-1H-imidazole-5-carboxylate. 5-Hydroxyisourate + H2O <=> 5-Hydroxy-2-oxo-4-ureido-2,5-dihydro-1H-imidazole-5-carboxylate (R06601, EC 3.5.2.17). Catalysed by 5-hydroxyisourate hydrolase: uraH (PZL22_000050), uraH (PZL22_000387).
- (S)-Allantoin <=> Allantoate. (S)-Allantoin + H2O <=> Allantoate (R02425, EC 3.5.2.5). Catalysed by allantoinase: puuE (PZL22_000049), puuE (PZL22_000390).
- Allantoate <=> (S)-Ureidoglycolate + Urea. Allantoate + H2O <=> (S)-Ureidoglycolate + Urea (R02422, EC 3.5.3.4). Catalysed by allantoicase: alc (PZL22_000048).
- Urea <=> HCO3- + Ammonia. Urea + 2 H2O <=> HCO3- + 2 Ammonia (R13420, EC 3.5.1.5). Catalysed by urease subunit alpha: ureC (PZL22_002803); urease subunit beta: PZL22_002806; urease subunit gamma: PZL22_002808.
- Ammonia <=> L-Glutamine. ATP + L-Glutamate + Ammonia <=> ADP + Orthophosphate + L-Glutamine (R00253, EC 6.3.1.2). Catalysed by glutamine synthetase: PZL22_000651, glnA (PZL22_001813), PZL22_002550, PZL22_002842, PZL22_002875, glnT (PZL22_003705), PZL22_004294.
- (S)-Ureidoglycine <=> (S)-Ureidoglycolate. (S)-Ureidoglycine + H2O <=> (S)-Ureidoglycolate + Ammonia (R05554, EC 3.5.3.26). Catalysed by (S)-ureidoglycine aminohydrolase: PZL22_000604.
- (S)-Allantoin <=> (R)(-)-Allantoin (R03925, EC 5.1.99.3). Catalysed by allantoin racemase: PZL22_002898, PZL22_005107.
- Urate <=> 5-Hydroxyisourate. Urate + NADH + H+ + Oxygen <=> 5-Hydroxyisourate + NAD+ + H2O (R09514, EC 1.14.13.113). Catalysed by FAD-dependent urate hydroxylase: PZL22_001050.
- Acrylic acid <=> Propenoyl-CoA. Acetyl-CoA + Acrylic acid <=> Acetate + Propenoyl-CoA (R05509, EC 2.8.3.12). Catalysed by glutaconate CoA-transferase, subunit A: PZL22_000705; glutaconate CoA-transferase, subunit B: PZL22_000706.
- Acrylic acid <=> Acrylamide. Acrylic acid + Ammonia <=> Acrylamide + H2O (R05551, EC 3.5.1.4). Catalysed by amidase: PZL22_004953, PZL22_005619.
- Acrylamide <=> Acrylonitrile. Acrylamide <=> Acrylonitrile + H2O (R05379, EC 4.2.1.84). Catalysed by nitrile hydratase subunit alpha: nthA (PZL22_002440); nitrile hydratase subunit beta: nthB (PZL22_002439).
- 3'-Phosphoadenylyl sulfate <=> Adenylyl sulfate. 3'-Phosphoadenylyl sulfate + H2O <=> Adenylyl sulfate + Orthophosphate (R00508, EC 3.1.3.7). Catalysed by 3'(2'), 5'-bisphosphate nucleotidase: cysQ (PZL22_001397), cysQ (PZL22_002821).
- Sulfite <=> Sulfate. Sulfite + Oxygen + H2O <=> Sulfate + Hydrogen peroxide (R00533, EC 1.8.3.1). Catalysed by sulfite oxidase: PZL22_003148.
- O-Succinyl-L-homoserine + Hydrogen sulfide <=> L-Homocysteine + Succinate (R01288, EC 2.5.1.48, 2.5.1.-). Catalysed by cystathionine gamma-synthase: metB (PZL22_003691); O-succinylhomoserine sulfhydrylase: PZL22_004126.
- Nitrogen <=> Ammonia. 16 ATP + Nitrogen + 8 Reduced ferredoxin + 8 H+ + 16 H2O <=> 16 Orthophosphate + 16 ADP + 8 Oxidized ferredoxin + 2 Ammonia + Hydrogen (R05185, EC 1.18.6.1). Catalysed by nitrogenase molybdenum-iron protein alpha chain: nifD; nitrogenase iron protein NifH: nifH; nitrogenase molybdenum-iron protein beta chain: nifK.
- Thiosulfate <=> Sulfite. Thiosulfate + Cyanide ion <=> Sulfite + Thiocyanate (R01931, EC 2.8.1.1). Catalysed by thiosulfate/3-mercaptopyruvate sulfurtransferase: sseA (PZL22_001792).
- Parapyruvate <=> Pyruvate. Parapyruvate <=> 2 Pyruvate (R00008, EC 4.1.3.17). Catalysed by 4-hydroxy-4-methyl-2-oxoglutarate aldolase: PZL22_002018.
- Carbamoyl phosphate <=> Ammonia + CO2. ATP + Ammonia + HCO3- <=> ADP + Carbamoyl phosphate + H2O (R00150, EC 2.7.2.2). Catalysed by carbamate kinase: arcC (PZL22_005967).
- D-Glucose 1-phosphate <=> UDP-glucose. UTP + D-Glucose 1-phosphate <=> Diphosphate + UDP-glucose (R00289, EC 2.7.7.9). Catalysed by UTP--glucose-1-phosphate uridylyltransferase: PZL22_000332, galU (PZL22_003123).
- UDP-glucose <=> UDP-glucuronate. UDP-glucose + H2O + 2 NAD+ <=> UDP-glucuronate + 2 NADH + 2 H+ (R00286, EC 1.1.1.22). Catalysed by UDPglucose 6-dehydrogenase: rkpK (PZL22_004700).
- 4-Carboxy-4-hydroxy-2-oxoadipate <=> Pyruvate + Oxaloacetate. 4-Carboxy-4-hydroxy-2-oxoadipate <=> Oxaloacetate + Pyruvate (R00350, EC 4.1.3.17). Catalysed by 4-hydroxy-4-methyl-2-oxoglutarate aldolase: PZL22_002018.
- O-Phospho-L-serine <=> L-Serine. O-Phospho-L-serine + H2O <=> L-Serine + Orthophosphate (R00582, EC 3.1.3.3). Catalysed by phosphoserine phosphatase: serB (PZL22_002452).
- Ethanol <=> Acetaldehyde. Ethanol + NADP+ <=> Acetaldehyde + NADPH + H+ (R00746, EC 1.1.1.2). Catalysed by alcohol dehydrogenase (NADP+): PZL22_002994.
- Ethanol <=> Acetaldehyde. Ethanol + NAD+ <=> Acetaldehyde + NADH + H+ (R00754, EC 1.1.1.1). Catalysed by alcohol dehydrogenase: PZL22_004587; S-(hydroxymethyl)glutathione dehydrogenase / alcohol dehydrogenase: PZL22_000948, PZL22_001553.
- D-Fructose 1-phosphate <=> Glycerone phosphate. D-Fructose 1-phosphate <=> Glycerone phosphate + D-Glyceraldehyde (R02568, EC 4.1.2.13). Catalysed by fructose-bisphosphate aldolase, class I: PZL22_003071; fructose-bisphosphate aldolase, class II: fba.
- alpha-D-Glucose <=> beta-D-Glucose (R01602, EC 5.1.3.3). Catalysed by aldose 1-epimerase: PZL22_003449, PZL22_005675.
- D-Glucono-1,5-lactone <=> D-Gluconic acid. D-Glucono-1,5-lactone + H2O <=> D-Gluconic acid (R01519, EC 3.1.1.17). Catalysed by gluconolactonase: PZL22_001211, PZL22_005751.
- beta-D-Glucose <=> beta-D-Glucose 6-phosphate. ATP + beta-D-Glucose <=> ADP + beta-D-Glucose 6-phosphate (R01600, EC 2.7.1.2). Catalysed by glucokinase: PZL22_003773.
- alpha-D-Glucose <=> alpha-D-Glucose 6-phosphate. ATP + alpha-D-Glucose <=> ADP + alpha-D-Glucose 6-phosphate (R01786, EC 2.7.1.2). Catalysed by glucokinase: PZL22_003773.
- D-Glucose 1-phosphate <=> alpha-D-Glucose 6-phosphate (R00959, EC 5.4.2.2). Catalysed by phosphoglucomutase: PZL22_003163; phosphomannomutase / phosphoglucomutase: PZL22_001336.
- myo-Inositol <=> 2,4,6/3,5-Pentahydroxycyclohexanone. myo-Inositol + NAD+ <=> 2,4,6/3,5-Pentahydroxycyclohexanone + NADH + H+ (R01183, EC 1.1.1.18). Catalysed by myo-inositol 2-dehydrogenase / D-chiro-inositol 1-dehydrogenase: iolG (PZL22_000414), PZL22_006002.
- 2,4,6/3,5-Pentahydroxycyclohexanone <=> 3D-3,5/4-Trihydroxycyclohexane-1,2-dione. 2,4,6/3,5-Pentahydroxycyclohexanone <=> 3D-3,5/4-Trihydroxycyclohexane-1,2-dione + H2O (R02782, EC 4.2.1.44). Catalysed by inosose dehydratase: iolE (PZL22_003969), iolE (PZL22_005999).
- 3D-3,5/4-Trihydroxycyclohexane-1,2-dione <=> 5-Deoxy-D-glucuronate. 3D-3,5/4-Trihydroxycyclohexane-1,2-dione + H2O <=> 5-Deoxy-D-glucuronate (R08603, EC 3.7.1.22). Catalysed by 3D-(3,5/4)-trihydroxycyclohexane-1,2-dione acylhydrolase (decyclizing): iolD (PZL22_003970).
- 5-Deoxy-D-glucuronate <=> 2-Deoxy-5-keto-D-gluconic acid (R08503, EC 5.3.1.30). Catalysed by 5-deoxy-glucuronate isomerase: iolB (PZL22_003968).
- 2-Deoxy-5-keto-D-gluconic acid <=> 2-Deoxy-5-keto-D-gluconic acid 6-phosphate. 2-Deoxy-5-keto-D-gluconic acid + ATP <=> 2-Deoxy-5-keto-D-gluconic acid 6-phosphate + ADP (R05661, EC 2.7.1.92). Catalysed by 5-dehydro-2-deoxygluconokinase: iolC (PZL22_003971).
- Benzoyl phosphate <=> Benzoate. Benzoyl phosphate + H2O <=> Benzoate + Orthophosphate (R01421, EC 3.6.1.7). Catalysed by acylphosphatase: PZL22_000708.
- D-Glucuronate <=> D-Fructuronate (R01482, EC 5.3.1.12). Catalysed by glucuronate isomerase: uxaC.
- Pyridoxine <=> Pyridoxal. Pyridoxine + NADP+ <=> Pyridoxal + NADPH + H+ (R01708, EC 1.1.1.65). Catalysed by pyridoxine 4-dehydrogenase: PZL22_004887.
- Pyridoxamine <=> Pyridoxal. Pyridoxamine + H2O + Oxygen <=> Pyridoxal + Ammonia + Hydrogen peroxide (R01710, EC 1.4.3.5). Catalysed by pyridoxamine 5'-phosphate oxidase: pdxH (PZL22_004506).
- Pyridoxine <=> Pyridoxal. Pyridoxine + Oxygen <=> Pyridoxal + Hydrogen peroxide (R01711, EC 1.4.3.5). Catalysed by pyridoxamine 5'-phosphate oxidase: pdxH.
- L-Homoserine <=> O-Phospho-L-homoserine. ATP + L-Homoserine <=> ADP + O-Phospho-L-homoserine (R01771, EC 2.7.1.39). Catalysed by homoserine kinase type II: PZL22_004525.
- O-Phospho-L-homoserine <=> L-Threonine. O-Phospho-L-homoserine + H2O <=> L-Threonine + Orthophosphate (R01466, EC 4.2.3.1). Catalysed by threonine synthase: thrC (PZL22_004533).
- L-Threonine <=> Glycine. L-Threonine <=> Glycine + Acetaldehyde (R00751, EC 4.1.2.48). Catalysed by threonine aldolase: PZL22_003128.
- L-Homoserine <=> L-Aspartate 4-semialdehyde. L-Homoserine + NAD+ <=> L-Aspartate 4-semialdehyde + NADH + H+ (R01773, EC 1.1.1.3). Catalysed by homoserine dehydrogenase: PZL22_001975.
- L-Homoserine <=> L-Aspartate 4-semialdehyde. L-Homoserine + NADP+ <=> L-Aspartate 4-semialdehyde + NADPH + H+ (R01775, EC 1.1.1.3). Catalysed by homoserine dehydrogenase: PZL22_001975.
- L-Homoserine <=> O-Succinyl-L-homoserine. Succinyl-CoA + L-Homoserine <=> CoA + O-Succinyl-L-homoserine (R01777, EC 2.3.1.46). Catalysed by homoserine O-succinyltransferase/O-acetyltransferase: metA (PZL22_003448).
- Pectate <=> 4-(4-Deoxy-alpha-D-gluc-4-enuronosyl)-D-galacturonate. Pectate <=> 4-(4-Deoxy-alpha-D-gluc-4-enuronosyl)-D-galacturonate + Pectate (R02361, EC 4.2.2.2). Catalysed by pectate lyase: PZL22_001408, PZL22_005477.
- L-Rhamnose <=> L-Rhamnulose (R02437, EC 5.3.1.14). Catalysed by L-rhamnose isomerase / sugar isomerase: rhaI (PZL22_004215).
- D-Mannonate <=> D-Fructuronate. D-Mannonate + NAD+ <=> D-Fructuronate + NADH + H+ (R02454, EC 1.1.1.57). Catalysed by fructuronate reductase: PZL22_000655.
- epsilon-Caprolactone <=> 6-Hydroxyhexanoic acid. epsilon-Caprolactone + H2O <=> 6-Hydroxyhexanoic acid (R03751, EC 3.1.1.17). Catalysed by gluconolactonase: PZL22_001211, PZL22_005751.
- N-Succinyl-LL-2,6-diaminoheptanedioate <=> LL-2,6-Diaminoheptanedioate. N-Succinyl-LL-2,6-diaminoheptanedioate + H2O <=> Succinate + LL-2,6-Diaminoheptanedioate (R02734, EC 3.5.1.18). Catalysed by succinyl-diaminopimelate desuccinylase: dapE (PZL22_004040).
- LL-2,6-Diaminoheptanedioate <=> meso-2,6-Diaminoheptanedioate (R02735, EC 5.1.1.7). Catalysed by diaminopimelate epimerase: dapF (PZL22_003511).
- meso-2,6-Diaminoheptanedioate <=> L-Lysine. meso-2,6-Diaminoheptanedioate <=> L-Lysine + CO2 (R00451, EC 4.1.1.20). Catalysed by diaminopimelate decarboxylase: lysA (PZL22_002952).
- L-Fuculose 1-phosphate <=> (S)-Lactaldehyde + Glycerone phosphate. L-Fuculose 1-phosphate <=> Glycerone phosphate + (S)-Lactaldehyde (R02262, EC 4.1.2.17). Catalysed by L-fuculose-phosphate aldolase: PZL22_001250, PZL22_002569.
- 2-Carboxy-2,5-dihydro-5-oxofuran-2-acetate <=> 3-Carboxy-cis,cis-muconate (R03307, EC 5.5.1.2). Catalysed by 3-carboxy-cis,cis-muconate cycloisomerase: PZL22_000693.
- 2-Carboxy-2,5-dihydro-5-oxofuran-2-acetate <=> 2-Oxo-2,3-dihydrofuran-5-acetate. 2-Carboxy-2,5-dihydro-5-oxofuran-2-acetate <=> 2-Oxo-2,3-dihydrofuran-5-acetate + CO2 (R03470, EC 4.1.1.44). Catalysed by 4-carboxymuconolactone decarboxylase: pcaC (PZL22_000696), PZL22_005890.
- D-Allose <=> D-Allose 6-phosphate. ATP + D-Allose <=> ADP + D-Allose 6-phosphate (R03576, EC 2.7.1.55). Catalysed by allose kinase: PZL22_003471.
- D-Allose 6-phosphate <=> D-Allulose 6-phosphate (R09030, EC 5.3.1.6). Catalysed by ribose 5-phosphate isomerase B: rpiB.
- 3-Hydroxy-3-(4-methylpent-3-en-1-yl)glutaryl-CoA <=> 7-Methyl-3-oxo-6-octenoyl-CoA. 3-Hydroxy-3-(4-methylpent-3-en-1-yl)glutaryl-CoA <=> 7-Methyl-3-oxo-6-octenoyl-CoA + Acetate (R08090, EC 4.1.3.4). Catalysed by hydroxymethylglutaryl-CoA lyase: PZL22_001372.
- (2E)-5-Methylhexa-2,4-dienoyl-CoA <=> 3-Hydroxy-5-methylhex-4-enoyl-CoA. (2E)-5-Methylhexa-2,4-dienoyl-CoA + H2O <=> 3-Hydroxy-5-methylhex-4-enoyl-CoA (R08093, EC 4.2.1.17). Catalysed by enoyl-CoA hydratase: PZL22_003983; 3-hydroxyacyl-CoA dehydrogenase / enoyl-CoA hydratase / 3-hydroxybutyryl-CoA epimerase: PZL22_004137.
- 3-Hydroxy-5-methylhex-4-enoyl-CoA <=> 5-Methyl-3-oxo-4-hexenoyl-CoA. 3-Hydroxy-5-methylhex-4-enoyl-CoA + NAD+ <=> 5-Methyl-3-oxo-4-hexenoyl-CoA + NADH + H+ (R08094, EC 1.1.1.35). Catalysed by 3-hydroxyacyl-CoA dehydrogenase / enoyl-CoA hydratase / 3-hydroxybutyryl-CoA epimerase: PZL22_004137.
- 2-Aminoethylphosphonate <=> Phosphonoacetaldehyde. 2-Aminoethylphosphonate + Pyruvate <=> Phosphonoacetaldehyde + L-Alanine (R04152, EC 2.6.1.37). Catalysed by 2-aminoethylphosphonate-pyruvate transaminase: PZL22_000226.
- O-Phospho-L-serine <=> 3-Phosphonooxypyruvate. O-Phospho-L-serine + 2-Oxoglutarate <=> 3-Phosphonooxypyruvate + L-Glutamate (R04173, EC 2.6.1.52). Catalysed by phosphoserine aminotransferase: PZL22_003034.
- 2,3,4,5-Tetrahydrodipicolinate <=> (2S,4S)-4-Hydroxy-2,3,4,5-tetrahydrodipicolinate. 2,3,4,5-Tetrahydrodipicolinate + NAD+ + H2O <=> (2S,4S)-4-Hydroxy-2,3,4,5-tetrahydrodipicolinate + NADH + H+ (R04198, EC 1.17.1.8). Catalysed by 4-hydroxy-tetrahydrodipicolinate reductase: dapB (PZL22_003775).
- 2,3,4,5-Tetrahydrodipicolinate <=> (2S,4S)-4-Hydroxy-2,3,4,5-tetrahydrodipicolinate. 2,3,4,5-Tetrahydrodipicolinate + NADP+ + H2O <=> (2S,4S)-4-Hydroxy-2,3,4,5-tetrahydrodipicolinate + NADPH + H+ (R04199, EC 1.17.1.8). Catalysed by 4-hydroxy-tetrahydrodipicolinate reductase: dapB.
- Protoanemonin <=> cis-Acetylacrylate. Protoanemonin + H2O <=> cis-Acetylacrylate (R05510, EC 3.1.1.45). Catalysed by carboxymethylenebutenolidase: PZL22_004373.
- 2,3,4,5-Tetrahydrodipicolinate <=> N-Succinyl-2-L-amino-6-oxoheptanedioate. Succinyl-CoA + 2,3,4,5-Tetrahydrodipicolinate + H2O <=> CoA + N-Succinyl-2-L-amino-6-oxoheptanedioate (R04365, EC 2.3.1.117). Catalysed by 2,3,4,5-tetrahydropyridine-2,6-dicarboxylate N-succinyltransferase: dapD (PZL22_004048).
- N-Succinyl-LL-2,6-diaminoheptanedioate <=> N-Succinyl-2-L-amino-6-oxoheptanedioate. N-Succinyl-LL-2,6-diaminoheptanedioate + 2-Oxoglutarate <=> N-Succinyl-2-L-amino-6-oxoheptanedioate + L-Glutamate (R04475, EC 2.6.1.17). Catalysed by acetylornithine/N-succinyldiaminopimelate aminotransferase: PZL22_004121.
- (1E,3E)-4-Hydroxybuta-1,3-diene-1,2,4-tricarboxylate <=> (1E)-4-Oxobut-1-ene-1,2,4-tricarboxylate. (1E)-4-Oxobut-1-ene-1,2,4-tricarboxylate <=> (1E,3E)-4-Hydroxybuta-1,3-diene-1,2,4-tricarboxylate (R07839, EC 5.3.2.8). Catalysed by 4-oxalomesaconate tautomerase: PZL22_002023.
- cis-4-Carboxymethylenebut-2-en-4-olide <=> 2-Maleylacetate. cis-4-Carboxymethylenebut-2-en-4-olide + H2O <=> 2-Maleylacetate (R03893, EC 3.1.1.45). Catalysed by carboxymethylenebutenolidase: PZL22_004373.
- 3-Sulfocatechol <=> 2-Hydroxymuconate. 3-Sulfocatechol + Oxygen + H2O <=> 2-Hydroxymuconate + Sulfite (R07795, EC 1.13.11.2). Catalysed by catechol 2,3-dioxygenase: PZL22_004602.
- Chloroacetaldehyde <=> Chloroacetic acid. Chloroacetaldehyde + NAD+ + H2O <=> Chloroacetic acid + NADH + H+ (R05286, EC 1.2.1.3). Catalysed by aldehyde dehydrogenase (NAD+): PZL22_000065, PZL22_002839, PZL22_005228, PZL22_005628.
- Chloroacetic acid <=> Glycolate. Chloroacetic acid + H2O <=> Glycolate + Hydrochloric acid (R05287, EC 3.8.1.2). Catalysed by 2-haloacid dehalogenase: PZL22_004539, PZL22_004585, PZL22_005232, PZL22_005307.
- trans-3-Chloro-2-propene-1-ol <=> trans-3-Chloroallyl aldehyde. trans-3-Chloro-2-propene-1-ol + NAD+ <=> trans-3-Chloroallyl aldehyde + NADH + H+ (R05233, EC 1.1.1.1). Catalysed by alcohol dehydrogenase: PZL22_004587; S-(hydroxymethyl)glutathione dehydrogenase / alcohol dehydrogenase: PZL22_000948, PZL22_001553.
- trans-3-Chloroallyl aldehyde <=> trans-3-Chloroacrylic acid. trans-3-Chloroallyl aldehyde + H2O <=> trans-3-Chloroacrylic acid + 2 H+ (R05237, EC 1.2.1.3). Catalysed by aldehyde dehydrogenase (NAD+): PZL22_000065, PZL22_002839, PZL22_005228, PZL22_005628.
- cis-3-Chloro-2-propene-1-ol <=> cis-3-Chloroallyl aldehyde. cis-3-Chloro-2-propene-1-ol + NAD+ <=> cis-3-Chloroallyl aldehyde + NADH + H+ (R05234, EC 1.1.1.1). Catalysed by alcohol dehydrogenase: PZL22_004587; S-(hydroxymethyl)glutathione dehydrogenase / alcohol dehydrogenase: PZL22_000948, PZL22_001553.
- cis-3-Chloroallyl aldehyde <=> cis-3-Chloroacrylic acid. cis-3-Chloroallyl aldehyde + H2O <=> cis-3-Chloroacrylic acid + 2 H+ (R05238, EC 1.2.1.3). Catalysed by aldehyde dehydrogenase (NAD+): PZL22_000065, PZL22_002839, PZL22_005228, PZL22_005628.
- 3-Vinylcatechol <=> 2-Hydroxy-6-oxoocta-2,4,7-trienoate. 3-Vinylcatechol + Oxygen <=> 2-Hydroxy-6-oxoocta-2,4,7-trienoate (R05404, EC 1.13.11.2). Catalysed by catechol 2,3-dioxygenase: PZL22_004602.
- Phenylpropanoate <=> cis-3-(Carboxy-ethyl)-3,5-cyclo-hexadiene-1,2-diol. Phenylpropanoate + Oxygen + NADH + H+ <=> cis-3-(Carboxy-ethyl)-3,5-cyclo-hexadiene-1,2-diol + NAD+ (R06782, EC 1.14.12.19). Catalysed by 3-phenylpropionate/trans-cinnamate dioxygenase ferredoxin reductase component: PZL22_002859, PZL22_002863, PZL22_004401, PZL22_005836, PZL22_006007; 3-phenylpropionate/trans-cinnamate dioxygenase ferredoxin component: PZL22_002862, PZL22_005838, PZL22_006006.
- 4-Chlorocatechol <=> 5-Chloro-2-hydroxymuconic semialdehyde. 4-Chlorocatechol + Oxygen <=> 5-Chloro-2-hydroxymuconic semialdehyde (R05406, EC 1.13.11.2). Catalysed by catechol 2,3-dioxygenase: PZL22_004602.
- Lactoyl-CoA <=> (S)-Lactate. Lactoyl-CoA + Acetate <=> (S)-Lactate + Acetyl-CoA (R05508, EC 2.8.3.1). Catalysed by propionate CoA-transferase: PZL22_003574, PZL22_004969.
- cis-2-Chloro-4-carboxymethylenebut-2-en-1,4-olide <=> 2-Chloromaleylacetate. cis-2-Chloro-4-carboxymethylenebut-2-en-1,4-olide + H2O <=> 2-Chloromaleylacetate (R05511, EC 3.1.1.45). Catalysed by carboxymethylenebutenolidase: PZL22_004373.
- trans-4-Carboxymethylenebut-2-en-4-olide <=> 2-Maleylacetate. trans-4-Carboxymethylenebut-2-en-4-olide + H2O <=> 2-Maleylacetate (R06838, EC 3.1.1.45). Catalysed by carboxymethylenebutenolidase: PZL22_004373.
- Biuret <=> Urea-1-carboxylate. Biuret + H2O <=> Urea-1-carboxylate + Ammonia (R05563, EC 3.5.1.84). Catalysed by biuret amidohydrolase: PZL22_002884.
- D-Mannonate <=> 2-Dehydro-3-deoxy-D-gluconate. D-Mannonate <=> 2-Dehydro-3-deoxy-D-gluconate + H2O (R05606, EC 4.2.1.8). Catalysed by mannonate dehydratase: uxuA (PZL22_001204).
- Trimethylamine N-oxide <=> Trimethylamine. Trimethylamine + NADPH + H+ + Oxygen <=> Trimethylamine N-oxide + NADP+ + H2O (R05623, EC 1.14.13.148). Catalysed by trimethylamine monooxygenase: PZL22_003718.
- 2,5-Dichloro-carboxymethylenebut-2-en-4-olide <=> 2,5-Dichloro-4-oxohex-2-enedioate. 2,5-Dichloro-carboxymethylenebut-2-en-4-olide + H2O <=> 2,5-Dichloro-4-oxohex-2-enedioate (R06835, EC 3.1.1.45). Catalysed by carboxymethylenebutenolidase: PZL22_004373.
- 1-Hydroxymethylnaphthalene <=> 1-Naphthaldehyde. 1-Hydroxymethylnaphthalene + NAD+ <=> 1-Naphthaldehyde + NADH + H+ (R06917, EC 1.1.1.1). Catalysed by alcohol dehydrogenase: PZL22_004587; S-(hydroxymethyl)glutathione dehydrogenase / alcohol dehydrogenase: PZL22_000948, PZL22_001553.
- (2-Naphthyl)methanol <=> 2-Naphthaldehyde. (2-Naphthyl)methanol + NAD+ <=> 2-Naphthaldehyde + NADH + H+ (R06927, EC 1.1.1.1). Catalysed by alcohol dehydrogenase: PZL22_004587; S-(hydroxymethyl)glutathione dehydrogenase / alcohol dehydrogenase: PZL22_000948, PZL22_001553.
- Phenylacetonitrile <=> 2-Phenylacetamide. Phenylacetonitrile + H2O <=> 2-Phenylacetamide (R07854, EC 4.2.1.84). Catalysed by nitrile hydratase subunit alpha: nthA; nitrile hydratase subunit beta: nthB.
- 2-Phenylacetamide <=> Phenylacetic acid. 2-Phenylacetamide + H2O <=> Phenylacetic acid + Ammonia (R02540, EC 3.5.1.4). Catalysed by amidase: PZL22_004953, PZL22_005619.
- Bromoxynil <=> 3,5-Dibromo-4-hydroxybenzamide. Bromoxynil + H2O <=> 3,5-Dibromo-4-hydroxybenzamide (R07780, EC 4.2.1.84). Catalysed by nitrile hydratase subunit alpha: nthA; nitrile hydratase subunit beta: nthB.
- Benzonitrile <=> Benzamide. Benzonitrile + H2O <=> Benzamide (R05596, EC 4.2.1.84). Catalysed by nitrile hydratase subunit alpha: nthA; nitrile hydratase subunit beta: nthB.
- Benzamide <=> Benzoate. Benzamide + H2O <=> Benzoate + Ammonia (R05590, EC 3.5.1.4). Catalysed by amidase: PZL22_004953, PZL22_005619.
- Trinitrotoluene <=> 4-Hydroxylamino-2,6-dinitrotoluene. Trinitrotoluene + 2 NADPH + 2 H+ <=> 4-Hydroxylamino-2,6-dinitrotoluene + 2 NADP+ + H2O (R08014, EC 1.-.-.-). Catalysed by N-ethylmaleimide reductase: PZL22_000426, PZL22_001726, PZL22_005082.
- Trinitrotoluene <=> 4-Hydroxylamino-2,6-dinitrotoluene. Trinitrotoluene + 2 NADH + 2 H+ <=> 4-Hydroxylamino-2,6-dinitrotoluene + 2 NAD+ + H2O (R08017, EC 1.-.-.-). Catalysed by N-ethylmaleimide reductase: PZL22_000426, PZL22_001726, PZL22_005082.
- Trinitrotoluene <=> 2-Hydroxylamino-4,6-dinitrotoluene. Trinitrotoluene + 2 NADH + 2 H+ <=> 2-Hydroxylamino-4,6-dinitrotoluene + 2 NAD+ + H2O (R08042, EC 1.-.-.-). Catalysed by N-ethylmaleimide reductase: PZL22_000426, PZL22_001726, PZL22_005082.
- 5-Fluoromuconolactone <=> 2-Maleylacetate. 5-Fluoromuconolactone + H2O <=> 2-Maleylacetate + Hydrofluoric acid (R08120, EC 3.1.1.45). Catalysed by carboxymethylenebutenolidase: PZL22_004373.
- 4-Fluoromuconolactone <=> 2-Maleylacetate. 4-Fluoromuconolactone + H2O <=> 2-Maleylacetate + Hydrofluoric acid (R08121, EC 3.1.1.45). Catalysed by carboxymethylenebutenolidase: PZL22_004373.
- L-Fucose <=> L-Fucono-1,5-lactone. L-Fucose + NAD+ <=> L-Fucono-1,5-lactone + NADH + H+ (R08926, EC 1.1.1.122). Catalysed by D-threo-aldose 1-dehydrogenase: PZL22_003629, PZL22_004966.
- L-Fuconate <=> 2-Dehydro-3-deoxy-L-fuconate. L-Fuconate <=> 2-Dehydro-3-deoxy-L-fuconate + H2O (R03688, EC 4.2.1.68). Catalysed by L-fuconate dehydratase: PZL22_001362.
- 2-Dehydro-3-deoxy-L-fuconate <=> 2,4-Diketo-3-deoxy-L-fuconate. 2-Dehydro-3-deoxy-L-fuconate + NAD+ <=> 2,4-Diketo-3-deoxy-L-fuconate + NADH + H+ (R10690, EC 1.1.1.434). Catalysed by 2-dehydro-3-deoxy-L-fuconate 4-dehydrogenase: PZL22_001360.
- 2,3,5-Trichlorodienelactone <=> 2,3,5-Trichloromaleylacetate. 2,3,5-Trichlorodienelactone + H2O <=> 2,3,5-Trichloromaleylacetate (R09136, EC 3.1.1.45). Catalysed by carboxymethylenebutenolidase: PZL22_004373.
- 3-Chloro-2-methyldienelactone <=> 3-Chloro-2-methylmaleylacetate. 3-Chloro-2-methyldienelactone + H2O <=> 3-Chloro-2-methylmaleylacetate (R09220, EC 3.1.1.45). Catalysed by carboxymethylenebutenolidase: PZL22_004373.
- 2-Chloro-5-methyl-cis-dienelactone <=> 2-Chloro-5-methylmaleylacetate. 2-Chloro-5-methyl-cis-dienelactone + H2O <=> 2-Chloro-5-methylmaleylacetate (R09222, EC 3.1.1.45). Catalysed by carboxymethylenebutenolidase: PZL22_004373.
- 1D-chiro-Inositol <=> 1-Keto-D-chiro-inositol. 1D-chiro-Inositol + NAD+ <=> 1-Keto-D-chiro-inositol + NADH + H+ (R09951, EC 1.1.1.369). Catalysed by myo-inositol 2-dehydrogenase / D-chiro-inositol 1-dehydrogenase: iolG, PZL22_006002.
- 1-Keto-D-chiro-inositol <=> 2,4,6/3,5-Pentahydroxycyclohexanone (R09952, EC 5.3.99.11). Catalysed by 2-keto-myo-inositol isomerase: PZL22_000631.
- Methanesulfonic acid <=> Sulfite. Methanesulfonic acid + Reduced FMN + Oxygen <=> FMN + Sulfite + H2O + Formaldehyde (R10206, EC 1.14.14.34, 1.14.14.5). Catalysed by FMN reductase: msuE (PZL22_000691).

[Other genes on the map]
- kduI (PZL22_000180): 5-dehydro-4-deoxy-D-glucuronate isomerase [K01815; EC 5.3.1.17]
- kduI (PZL22_005761): 5-dehydro-4-deoxy-D-glucuronate isomerase [K01815; EC 5.3.1.17]
- PZL22_000066: RbsD/FucU family protein [K02431; EC 5.1.3.29]
- PZL22_004091: RbsD/FucU family protein [K02431; EC 5.1.3.29]
- PZL22_002067: (2Fe-2S)-binding protein [K04755]
- PZL22_000178: cupin domain-containing protein [K26933; EC 4.2.99.25]

[Modules complete in this genome]
- Pentose phosphate pathway (Pentose phosphate cycle) (M00004)
- Pentose phosphate pathway, oxidative phase, glucose-6P => ribulose-5P (M00006)
- Pentose phosphate pathway, non-oxidative phase, fructose-6P => ribose-5P (M00007)
- Entner-Doudoroff pathway, glucose-6P => glyceraldehyde-3P + pyruvate (M00008)
- Assimilatory nitrate reduction, nitrate => ammonia (M00531)
- Phosphate acetyltransferase-acetate kinase pathway, acetyl-CoA => acetate (M00579)
- Reductive pentose phosphate cycle (Calvin cycle) (M00165)
- CAM (Crassulacean acid metabolism), light (M00169)
- Nitrogen fixation, nitrogen => ammonia (M00175)
- Ectoine degradation, ectoine => aspartate (M00919)
